1262929.0 (lanl/friendlyNets): Reactions with no subsystem (part 1 of 2)
Organism: Prevotella sp. CAG:520
211 reactions and 162 genes.

- CoA + fa6 + ATP → AMP + fa6coa + PPi in the cytosol. FACOAL160(ISO) (EC 6.2.1.3), encoded by CDB05282.1 or CDB05072.1.
- Myristoyl-ACP + CoA ⇌ Myristoyl-CoA + ACP in the cytosol. [Acyl-carrier-protein] acetyltransferase, encoded by CDB05077.1.
- Octodecanoyl-ACP + CoA + H+ ⇌ strcoa + ACP in the cytosol. stearyl-ACP:[acyl-carrier-protein] transferase (EC 2.3.1.3), encoded by CDB05796.1 or CDB05077.1.
- hexadecenoate + ATP + ACP → Hexadecenoyl-ACP + PPi + AMP + 2 H+ in the cytosol. acyl-[acyl-carrier-protein] synthetase  (n-C16:1) (EC 6.2.1.20), encoded by CDB05354.1.
- ATP + ddca + ACP → PPi + AMP + H+ + Dodecanoyl-ACP in the cytosol. laurate-[acyl-carrier-protein] ligase (EC 6.2.1.20), encoded by CDB05354.1.
- Glycerol-3-phosphate + Dodecanoyl-ACP → 1-dodecanoyl-sn-glycerol 3-phosphate + ACP in the cytosol. glycerol-3-phosphate acyltransferase (C12:0) (EC 2.3.1.15), encoded by CDB05354.1.
- tetradecenoate + ATP + ACP → PPi + AMP + 2 H+ + Tetradecenoyl-ACP in the cytosol. acyl-[acyl-carrier-protein] synthetase  (n-C14:1) (EC 6.2.1.20), encoded by CDB05354.1.
- Tetradecenoyl-ACP + 2 H+ + Glycerol-3-phosphate → 1-tetradec-7-enoyl-sn-glycerol 3-phosphate + ACP in the cytosol. glycerol-3-phosphate acyltransferase (C14:1) (EC 2.3.1.15), encoded by CDB05354.1.
- 0.00280616 Heme + 0.00280616 Siroheme + 0.00280616 Mn2+ + 0.00280616 Zn2+ + 0.00280616 Co2+ + 0.0250106 core oligosaccharide lipid A + 0.00280616 Ca2+ + 0.0311453 Stearoylcardiolipin (B. subtilis) + 0.0472019 L-Tryptophan + 0.00280616 Calomide + 0.00280616 Tetrahydrofolate + 0.00280616 Ubiquinone-8 + 0.00280616 Fe2+ + 0.0250106 Peptidoglycan polymer (n subunits) + 0.00280616 Menaquinone 8 + 0.00280616 Riboflavin + 0.00280616 NAD + 40.1102 ATP + 0.219088 L-Glutamate + 0.0908319 UTP + 0.00280616 FMN + 0.00280616 Spermidine + 0.00280616 CoA + 0.0311453 phosphatidylethanolamine dioctadecanoyl + 0.0311453 Phosphatidylglycerol dioctadecanoyl + 0.00280616 Sulfate + 0.427934 L-Alanine + DNA replication + 0.211073 L-Threonine + 0.00280616 10-Formyltetrahydrofolate + 0.00280616 Pyridoxal phosphate + 0.00280616 BIOT + 0.00280616 ACP + 0.246697 L-Arginine + 0.00280616 S-Adenosyl-L-methionine + 0.0157642 TTP + Protein biosynthesis + 0.135407 GTP + 0.375389 L-Leucine + 0.00280616 GSH + 0.00280616 Cu2+ + 0.200831 L-Aspartate + 0.184355 L-Proline + 0.0841036 CTP + 0.00280616 2-Demethylmenaquinone 8 + 0.241799 L-Isoleucine + 0.219088 L-Glutamine + 0.00280616 NADP + 0.00280616 5-Methyltetrahydrofolate + 0.50987 Glycine + 0.154519 L-Phenylalanine + RNA transcription + 0.00280616 Putrescine + 0.0162769 dCTP + 0.200831 L-Asparagine + 0.127801 L-Methionine + 0.00280616 UDP-N-acetylglucosamine + 0.0157642 dATP + 0.00280616 Cl- + 0.352233 L-Valine + 0.0250106 Bactoprenyl diphosphate + 0.120677 L-Tyrosine + 0.0162769 dGTP + 0.00280616 fe3 + 0.0761465 L-Cysteine + 0.00280616 TPP + 0.0792636 L-Histidine + 35.5403 H2O + 0.00280616 FAD + 0.179456 L-Serine + 0.00280616 K+ + 0.285438 L-Lysine + 0.00280616 Mg → 0.00280616 apo-ACP + Biomass + 0.00280616 Dimethylbenzimidazole + 40 ADP + 40 H+ + 0.4846 PPi + 39.9972 Phosphate + 0.0250106 Peptidoglycan polymer (n-1 subunits) + 0.00280616 Cobinamide in the cytosol. biomass, no gene assigned.
- Peptidoglycan polymer (n-1 subunits) + Undecaprenyl-diphospho-N-acetylmuramoyl--N-acetylglucosamine-L-ala-D-glu-meso-2-6-diaminopimeloyl-D-ala-D-ala ⇌ Bactoprenyl diphosphate + Peptidoglycan polymer (n subunits) in the cytosol. Peptidoglycan subunit synthesis, encoded by CDB04135.1.
- → DNA replication in the cytosol. DNA replication, encoded by ((CDB04185.1 or CDB04829.1) and CDB04608.1 and CDB05248.1 and (CDB05908.1 or CDB05304.1) and CDB04832.1 and CDB05499.1 and CDB05960.1 and CDB05919.1 and CDB04117.1 and CDB04038.1 and CDB04282.1) or CDB05444.1 or CDB05494.1 or CDB05447.1.
- Diisohexadecanoylphosphatidylglycerophosphate + H2O → Diisohexadecanoylphosphatidylglycerol + Phosphate + H+ in the cytosol. isohexadecanoyl-Phosphatidylglycerophosphate phosphohydrolase (EC 3.1.3.27), encoded by CDB05096.1.
- gly-asp-L + H2O ⇌ Glycine + L-Aspartate in the cytosol. aminopeptidase (EC 3.4.13.18), encoded by CDB04858.1 or CDB05234.1.
- Gly-Phe + H2O ⇌ L-Phenylalanine + Glycine in the cytosol. Gly-Phe aminopeptidase (EC 3.4.11.2), encoded by CDB04858.1 or CDB05234.1.
- L-alanylglycine + H2O ⇌ L-Alanine + Glycine in the cytosol. aminopeptidase (EC 3.4.13.18), encoded by CDB04858.1 or CDB05234.1.
- Gly-Tyr + H2O ⇌ L-Tyrosine + Glycine in the cytosol. Gly-Try aminopeptidase (EC 3.4.11.2), encoded by CDB04858.1 or CDB05234.1.
- Gly-Gln + H2O ⇌ Glycine + L-Glutamine in the cytosol. aminopeptidase (EC 3.4.13.18), encoded by CDB04858.1 or CDB05234.1.
- Gly-Cys + H2O ⇌ Glycine + L-Cysteine in the cytosol. Gly-Cys aminopeptidase (EC 3.4.11.2), encoded by CDB04858.1 or CDB05234.1.
- gly-glu-L + H2O ⇌ L-Glutamate + Glycine in the cytosol. methionyl aminopeptidase, encoded by CDB04858.1 or CDB05234.1.
- L-Glutamate + 10-Formyltetrahydrofolate + ATP → 10-Formyl-THF-L-glutamate + ADP + Phosphate + H+ in the cytosol. 10-Formyltetrahydrofolate:L-glutamate ligase (ADP-forming) (EC 6.3.2.12, 6.3.2.17), encoded by CDB05084.1 and CDB05084.1.
- ala-L-glu-L + H2O ⇌ L-Glutamate + L-Alanine in the cytosol. methionyl aminopeptidase, encoded by CDB04858.1 or CDB05234.1.
- ala-L-Thr-L + H2O ⇌ L-Threonine + L-Alanine in the cytosol. methionyl aminopeptidase, encoded by CDB04858.1 or CDB05234.1.
- Ala-Gln + H2O ⇌ L-Alanine + L-Glutamine in the cytosol. aminopeptidase (EC 3.4.13.18), encoded by CDB04858.1 or CDB05234.1.
- ala-L-asp-L + H2O ⇌ L-Alanine + L-Aspartate in the cytosol. aminopeptidase (EC 3.4.13.18), encoded by CDB04858.1 or CDB05234.1.
- Ala-His + H2O ⇌ L-Alanine + L-Histidine in the cytosol. aminopeptidase (EC 3.4.13.18), encoded by CDB04858.1 or CDB05234.1.
- met-L-ala-L + H2O + H+ ⇌ L-Alanine + L-Methionine in the cytosol. methionyl aminopeptidase, encoded by CDB04858.1 or CDB05234.1.
- H2O + L-Methionine + trdox ⇌ L-Methionine (R)-S-oxide + trdrd in the cytosol. L-methionine:thioredoxin-disulfide S-oxidoreductase [L-methionine (R)-S-oxide-forming] (EC 1.8.4.14), encoded by CDB04492.1.
- H2O2 + trdrd → 2 H2O + trdox in the cytosol. hydrogen peroxide reductase (thioredoxin) (EC 1.11.1.-), encoded by CDB03925.1.
- Gly-Met + H2O ⇌ Glycine + L-Methionine in the cytosol. aminopeptidase (EC 3.4.13.18), encoded by CDB04858.1 or CDB05234.1.
- Gly-Leu + H2O ⇌ Glycine + L-Leucine in the cytosol. Gly-Leu aminopeptidase (EC 3.4.11.2), encoded by CDB04858.1 or CDB05234.1.
- gly-asn-L + H2O ⇌ Glycine + L-Asparagine in the cytosol. methionyl aminopeptidase, encoded by CDB04858.1 or CDB05234.1.
- Succinylbenzoyl-CoA → CoA + 1-4-Dihydroxy-2-naphthoate in the cytosol. O-Succinylbenzoyl-CoA 1,4-dihydroxy-2-naphthoate-lyase (EC 4.1.3.36), encoded by CDB05207.1.
- 1-tetradecanoyl-sn-glycerol 3-phosphate + H+ + Myristoyl-ACP → 1,2-ditetradecanoyl-sn-glycerol 3-phosphate + ACP in the cytosol. 1-tetradecanoyl-sn-glycerol 3-phosphate O-acyltransferase (n-C14:0) (EC 2.3.1.51), encoded by CDB04260.1.
- CTP + 1,2-ditetradecanoyl-sn-glycerol 3-phosphate → PPi + H+ + CDP-1,2-ditetradecanoylglycerol in the cytosol. CDP-diacylglycerol synthetase (n-C14:0) (EC 2.7.7.41), encoded by CDB05315.1.
- CDP-1,2-ditetradecanoylglycerol + L-Serine → phosphatidylserine ditetradecanoyl + CMP + 2 H+ in the cytosol. Phosphatidylserine syntase (n-C14:0) (EC 2.7.8.8), encoded by CDB05301.1.
- 2 H+ + phosphatidylserine ditetradecanoyl → phosphatidylethanolamine ditetradecanoyl + CO2 in the cytosol. Phosphatidylserine decarboxylase (n-C14:0) (EC 4.1.1.65), encoded by CDB05302.1.
- 1,2-diisohexadecanoyl-sn-glycerol 3-phosphate + CTP → PPi + H+ + CDP-1,2-diisohexadecanoylglycerol in the cytosol. isohexadecanoyl-phosphatidate cytidylyltransferase (EC 2.7.7.41), encoded by CDB05315.1.
- L-Serine + CDP-1,2-diisohexadecanoylglycerol → Diisohexadecanoylphosphatidylserine + CMP + 2 H+ in the cytosol. isohexadecanoyl-CDPdiacylglycerol-serine O-phosphatidyltransferase (EC 2.7.8.8), encoded by CDB05301.1.
- 2 H+ + Diisohexadecanoylphosphatidylserine → Diisohexadecanoylphosphatidylethanolamine + CO2 in the cytosol. isohexadecanoyl-phosphatidylserine decarboxylase (EC 4.1.1.65), encoded by CDB05302.1.
- LACT + H2O ⇌ Galactose + D-Glucose in the cytosol. Lactose galactohydrolase (EC 3.2.1.108, 3.2.1.23), encoded by CDB04789.1 or CDB05583.1 or CDB04317.1 or CDB05565.1 or CDB05402.1.
- Maltopentaose + H2O ⇌ Maltotetraose + D-Glucose in the cytosol. Maltodextrin glucosidase (maltopentaose), encoded by CDB05962.1.
- H2O + Maltohexaose ⇌ D-Glucose + Maltopentaose in the cytosol. Maltodextrin glucosidase (maltohexaose), encoded by CDB05962.1.
- Maltose + Maltohexaose ⇌ Maltoheptaose + D-Glucose in the cytosol. Amylomaltase (maltohexaose) (EC 2.4.1.25), encoded by CDB05684.1.
- Phosphate + Maltopentaose ⇌ Glucose-1-phosphate + Maltotetraose in the cytosol. Maltodextrin phosphorylase (maltopentaose), encoded by CDB05108.1.
- Glycogen + Phosphate ⇌ glycogen(n-1) + Glucose-1-phosphate in the cytosol. 1,4-alpha-glucan-branching enzyme, encoded by CDB05108.1.
- Phosphate + Maltohexaose ⇌ Glucose-1-phosphate + Maltopentaose in the cytosol. Maltodextrin phosphorylase (maltohexaose), encoded by CDB05108.1.
- 1,2-ditetradec-7-enoyl-sn-glycerol 3-phosphate + CTP → CDP-1,2-ditetradec-7-enoylglycerol + PPi + H+ in the cytosol. CDP-diacylglycerol synthetase (n-C14:1) (EC 2.7.7.41), encoded by CDB05315.1.
- L-Serine + CDP-1,2-ditetradec-7-enoylglycerol → CMP + 2 H+ + phosphatidylserine ditetradec-7-enoyl in the cytosol. Phosphatidylserine syntase (n-C14:1) (EC 2.7.8.8), encoded by CDB05301.1.
- phosphatidylserine ditetradec-7-enoyl + 2 H+ → phosphatidylethanolamine ditetradec-7-enoyl + CO2 in the cytosol. Phosphatidylserine decarboxylase (n-C14:1) (EC 4.1.1.65), encoded by CDB05302.1.
- 6-methyl-trans-oct-2-enoyl-ACP + NADH + H+ → 6-methyl-octanoyl-ACP + NAD in the cytosol. 6-methyl-trans-oct-2-enoyl-ACP:NAD+ oxidoreductase (A-specific) (EC 1.3.1.0), encoded by CDB04310.1.
- 5-methyl-3-hydroxy-hexanoyl-ACP ⇌ 5-methyl-trans-hex-2-enoyl-ACP + H2O in the cytosol. 5-methyl-3-hydroxy-hexanoyl-ACP hydro-lyase (EC 4.2.1.0), encoded by CDB04132.1.
- NADH + H+ + 5-methyl-trans-hex-2-enoyl-ACP → 5-methyl-hexanoyl-ACP + NAD in the cytosol. 5-methyl-trans-hex-2-enoyl-ACP:NAD+ oxidoreductase (A-specific) (EC 1.3.1.0), encoded by CDB04310.1.
- Menaquinone 8 + NADH + H+ → Menaquinol 8 + NAD in the cytosol. NADH dehydrogenase (menaquinone-8 & 0 protons) (EC 1.6.5.3), encoded by CDB04661.1.
- 7-methyl-3-hydroxy-octanoyl-ACP ⇌ H2O + 7-methyl-trans-oct-2-enoyl-ACP in the cytosol. 7-methyl-3-hydroxy-octanoyl-ACP hydro-lyase (EC 4.2.1.0), encoded by CDB04132.1.
- NADH + 7-methyl-trans-oct-2-enoyl-ACP + H+ → NAD + 7-methyl-octanoyl-ACP in the cytosol. 7-methyl-trans-oct-2-enoyl-ACP:NAD+ oxidoreductase (A-specific) (EC 1.3.1.0), encoded by CDB04310.1.
- 12-methyl-trans-tetra-dec-2-enoyl-ACP + NADH + H+ → 12-methyl-tetra-decanoyl-ACP + NAD in the cytosol. 12-methyl-trans-tetra-dec-2-enoyl-ACP:NAD+ oxidoreductase (A-specific) (EC 1.3.1.0), encoded by CDB04310.1.
- Selenomethionine + H2O + ATP → Se-Adenosylselenomethionine + Phosphate + PPi + H+ in the cytosol. ATP:L-selenomethione S-adenosyltransferase (EC 2.5.1.6), encoded by CDB05552.1.
- TTP + NAD → dTDP + NADP + H+ in the cytosol. NAD kinase (dTTP) (EC 2.7.1.23), encoded by CDB05887.1.
- Palmitoyllipoteichoic acid (n=24), linked, unsubstituted + 24 UDP-N-acetylglucosamine ⇌ Palmitoyllipoteichoic acid (n=24), linked, N-acetyl-D-glucosamine + 24 UDP in the cytosol. palmitoyl-lipoteichoic acid synthesis (n=24), linked, N-acetylglucosamine substituted (EC 2.7.8.-), encoded by CDB04929.1.
- gly-pro-L + H2O → L-Proline + Glycine in the cytosol. methionyl aminopeptidase, encoded by CDB04858.1 or CDB05234.1.
- Phosphatidylglycerophosphate dihexadec-9-enoyl + H2O → Phosphatidylglycerol dihexadec-9-enoyl + Phosphate + H+ in the cytosol. phosphatidylglycerol phosphate phosphatase (n-C16:1) (EC 3.1.3.27), encoded by CDB05096.1.
- fa4 + ATP + CoA → fa4coa + PPi + AMP in the cytosol. FACOAL150(anteiso) (EC 6.2.1.3), encoded by CDB05282.1 or CDB05072.1.
- 1,2-diisotetradecanoyl-sn-glycerol 3-phosphate + CTP → PPi + H+ + CDP-1,2-diisotetradecanoylglycerol in the cytosol. isotetradecanoyl-phosphatidate cytidylyltransferase (EC 2.7.7.41), encoded by CDB05315.1.
- CDP-1,2-diisotetradecanoylglycerol + L-Serine → Diisotetradecanoylphosphatidylserine + CMP + 2 H+ in the cytosol. isotetradecanoyl-CDPdiacylglycerol-serine O-phosphatidyltransferase (EC 2.7.8.8), encoded by CDB05301.1.
- 2 H+ + Diisotetradecanoylphosphatidylserine → Diisotetradecanoylphosphatidylethanolamine + CO2 in the cytosol. isotetradecanoyl-phosphatidylserine decarboxylase (EC 4.1.1.65), encoded by CDB05302.1.
- Reducedferredoxin + CO2 + Acetyl-CoA + H+ ⇌ Oxidizedferredoxin + CoA + Pyruvate in the cytosol. pyruvate ferredoxin oxidoreductase (EC 1.2.7.1), encoded by CDB03915.1.
- UTP + Pyruvate → UDP + Phosphoenolpyruvate + H+ in the cytosol. UTP:pyruvate 2-O-phosphotransferase (EC 2.7.1.40), encoded by CDB03918.1.
- Pyruvate + CTP → Phosphoenolpyruvate + H+ + CDP in the cytosol. CTP:pyruvate 2-O-phosphotransferase (EC 2.7.1.40), encoded by CDB03918.1.
- H2O + ATP + CO2 + Pyruvate → ADP + Phosphate + Oxaloacetate + 2 H+ in the cytosol. pyruvate carboxylase, no gene assigned.
- Citrate ⇌ Acetate + Oxaloacetate in the cytosol. citrate oxaloacetate-lyase (forming acetate from the pro-S carboxymethyl group of citrate) (EC 4.1.3.6), encoded by CDB05671.1 or CDB05672.1 or CDB05670.1.
- Anteisopentadecanoyllipoteichoic acid (n=24), linked, unsubstituted + 24 UDP-N-acetylglucosamine ⇌ Anteisopentadecanoyllipoteichoic acid (n=24), linked, N-acetyl-D-glucosamine + 24 UDP in the cytosol. anteisopentadecanoyl-lipoteichoic acid synthesis (n=24), linked, N-acetylglucosamine substituted (EC 2.7.8.-), encoded by CDB04929.1.
- 8-methyl-trans-dec-2-enoyl-ACP + NADH + H+ → 8-methyl-decanoyl-ACP + NAD in the cytosol. 8-methyl-trans-dec-2-enoyl-ACP:NAD+ oxidoreductase (A-specific) (EC 1.3.1.0), encoded by CDB04310.1.
- 14-methyl-trans-pentadec-2-enoyl-ACP + NADH + H+ → 14-methyl-pentadecanoyl-ACP + NAD in the cytosol. 14-methyl-trans-pentadec-2-enoyl-ACP:NAD+ oxidoreductase (A-specific) (EC 1.3.1.0), encoded by CDB04310.1.
- 13-methyl-trans-tetra-dec-2-enoyl-ACP + NADH + H+ → 13-methyl-tetra-decanoyl-ACP + NAD in the cytosol. 13-methyl-trans-tetra-dec-2-enoyl-ACP:NAD+ oxidoreductase (A-specific) (EC 1.3.1.0), encoded by CDB04310.1.
- 10-methyl-trans-undec-2-enoyl-ACP + NADH + H+ → 10-methyl-undecanoyl-ACP + NAD in the cytosol. 10-methyl-trans-undec-2-enoyl-ACP:NAD+ oxidoreductase (A-specific) (EC 1.3.1.0), encoded by CDB04310.1.
- 6-methyl-trans-hept-2-enoyl-ACP + NADH + H+ → 6-methyl-heptanoyl-ACP + NAD in the cytosol. 6-methyl-trans-hept-2-enoyl-ACP:NAD+ oxidoreductase (A-specific) (EC 1.3.1.0), encoded by CDB04310.1.
- 11-methyl-3-hydroxy-dodecanoyl-ACP ⇌ 11-methyl-trans-dodec-2-enoyl-ACP + H2O in the cytosol. 11-methyl-3-hydroxy-dodecanoyl-ACP hydro-lyase (EC 4.2.1.0), encoded by CDB04132.1.
- NADH + H+ + 11-methyl-trans-dodec-2-enoyl-ACP → 11-methyl-dodecanoyl-ACP + NAD in the cytosol. 11-methyl-trans-dodec-2-enoyl-ACP:NAD+ oxidoreductase (A-specific) (EC 1.3.1.0), encoded by CDB04310.1.
- H+ + dATP + GMP ⇌ GDP + dADP in the cytosol. guanylate kinase (GMP:dATP), encoded by CDB05884.1.
- → RNA transcription in the cytosol. RNA transcription, encoded by (CDB05480.1 or CDB05479.1) and CDB05549.1 and CDB05352.1 and (CDB05142.1 or CDB05626.1 or CDB04920.1) and CDB04852.1 and (CDB05480.1 or CDB05479.1) and CDB05011.1.
- (R)-3-hydroxy-cis-dodec-5-enoyl-[acyl-carrier protein] ⇌ trans-3-cis-5-dodecenoyl-[acyl-carrier protein] + H2O in the cytosol. 3-hydroxyacyl-[acyl-carrier-protein] dehydratase (n-C12:1) (EC 4.2.1.61), encoded by CDB04132.1.
- two linked disacharide pentapeptide and tetrapeptide murein units (uncrosslinked, middle of chain) + H2O ⇌ D-Alanine + two linked disacharide tetrapeptide murein units (uncrosslinked, middle of chain) in the cytosol. murein D,D-carboxypeptidase (murein5p4p) (periplasm) (EC 3.4.16.4), encoded by CDB05317.1.
- two disacharide linked murein units, pentapeptide crosslinked tetrapeptide (A2pm->D-ala) (middle of chain) + H2O ⇌ D-Alanine + two disacharide linked murein units, tetrapeptide corsslinked tetrapeptide (A2pm->D-ala) (middle of chain) in the cytosol. murein D,D-carboxypeptidase (murein5px4p) (periplasm) (EC 3.4.16.4), encoded by CDB05317.1.
- two disacharide linked murein units, tetrapeptide corsslinked tetrapeptide (A2pm->D-ala) (middle of chain) + H2O ⇌ two linked disacharide tetrapeptide murein units (uncrosslinked, middle of chain) in the cytosol. murein D,D-endopeptidase (murein4px4p) (periplasm), encoded by CDB05317.1.
- 1,2-didodecanoyl-sn-glycerol 3-phosphate + CTP → CDP-1,2-didodecanoylglycerol + PPi + H+ in the cytosol. CDP-diacylglycerol synthetase (n-C12:0) (EC 2.7.7.41), encoded by CDB05315.1.
- L-Serine + CDP-1,2-didodecanoylglycerol → CMP + 2 H+ + phosphatidylserine didodecanoyl in the cytosol. Phosphatidylserine syntase (n-C12:0) (EC 2.7.8.8), encoded by CDB05301.1.
- phosphatidylserine didodecanoyl + 2 H+ → phosphatidylethanolamine didodecanoyl + CO2 in the cytosol. Phosphatidylserine decarboxylase (n-C12:0) (EC 4.1.1.65), encoded by CDB05302.1.
- 14-methyl-3-hydroxy-hexa-decanoyl-ACP ⇌ 14-methyl-trans-hexa-dec-2-enoyl-ACP + H2O in the cytosol. 14-methyl-3-hydroxy-hexa-decanoyl-ACP hydro-lyase (EC 4.2.1.0), encoded by CDB04132.1.
- NADH + H+ + 14-methyl-trans-hexa-dec-2-enoyl-ACP → 14-methyl-hexa-decanoyl-ACP + NAD in the cytosol. 14-methyl-trans-hexa-dec-2-enoyl-ACP:NAD+ oxidoreductase (A-specific) (EC 1.3.1.0), encoded by CDB04310.1.
- Aminoacetaldehyde + H2O + NAD → NADH + Glycine + 2 H+ in the cytosol. aldehyde dehydrogenase (aminoacetaldehyde, NAD), encoded by CDB05852.1.
- Acetyl-CoA + Maltose → Acetyl-maltose + CoA in the cytosol. Acetyl-CoA:maltose O-acetyltransferase (EC 2.3.1.79), encoded by CDB05948.1.
- Ala-Leu + H2O → L-Leucine + L-Alanine in the cytosol. aminopeptidase (EC 3.4.13.18), encoded by CDB04858.1 or CDB05234.1.
- 15-methyl-3-hydroxy-hexa-decanoyl-ACP ⇌ H2O + 15-methyl-trans-hexa-dec-2-enoyl-ACP in the cytosol. 15-methyl-3-hydroxy-hexa-decanoyl-ACP hydro-lyase (EC 4.2.1.0), encoded by CDB04132.1.
- 15-methyl-trans-hexa-dec-2-enoyl-ACP + NADH + H+ → 15-methyl-hexa-decanoyl-ACP + NAD in the cytosol. 15-methyl-trans-hexa-dec-2-enoyl-ACP:NAD+ oxidoreductase (A-specific) (EC 1.3.1.0), encoded by CDB04310.1.
- fa12 + ATP + CoA → fa12coa + PPi + AMP in the cytosol. FACOAL170(anteiso) (EC 6.2.1.3), encoded by CDB05282.1 or CDB05072.1.
- → Protein biosynthesis in the cytosol. Protein biosynthesis, encoded by CDB04966.1 or CDB05475.1 or CDB05478.1 or (CDB05174.1 and CDB05771.1 and CDB05557.1 and CDB05149.1 and CDB04769.1 and CDB05477.1 and CDB05110.1 and CDB04861.1 and CDB04863.1 and CDB04157.1 and CDB04315.1 and CDB04866.1 and CDB05167.1 and CDB05634.1 and CDB04855.1 and CDB04156.1 and CDB04216.1 and CDB04872.1 and CDB06041.1 and CDB05168.1 and CDB04875.1 and CDB04879.1 and CDB04155.1 and CDB04878.1 and CDB05224.1 and CDB05547.1 and CDB05031.1 and CDB04869.1 and CDB04314.1 and CDB05150.1 and CDB05261.1 and CDB04876.1 and CDB04867.1 and CDB05065.1 and CDB04860.1 and CDB04577.1 and CDB04877.1 and CDB04786.1 and CDB05230.1 and CDB03992.1 and CDB04873.1 and CDB05978.1 and CDB04833.1 and CDB04870.1 and CDB04419.1 and CDB05476.1 and CDB04864.1 and CDB04585.1 and CDB04865.1 and CDB05148.1 and CDB04856.1 and (CDB04882.1 or CDB04881.1) and CDB05210.1 and CDB04387.1 and CDB04862.1 and CDB04851.1 and CDB04853.1 and CDB05694.1 and CDB04289.1 and CDB05231.1 and CDB04883.1 and CDB05527.1 and CDB04854.1 and CDB04874.1 and CDB05111.1 and CDB04871.1 and CDB05109.1 and CDB04868.1) or CDB04229.1.
- GDP-L-rhamnose + NADP ⇌ GDP-4-oxo-L-rhamnose + NADPH + H+ in the cytosol. dTDP-6-deoxy-L-mannose:NADP+ 4-oxidoreductase (EC 1.1.1.133), encoded by CDB05103.1.
- Glyoxalate + H2O + NAD ⇌ Oxalate + NADH + 2 H+ in the cytosol. aldehyde dehydrogenase (glyoxylate, NAD), encoded by CDB05852.1.
- Phosphatidylglycerophosphate ditetradec-7-enoyl + H2O → Phosphatidylglycerol ditetradec-7-enoyl + Phosphate + H+ in the cytosol. phosphatidylglycerol phosphate phosphatase (n-C14:1) (EC 3.1.3.27), encoded by CDB05096.1.
- Diisoheptadecanoylphosphatidylglycerophosphate + H2O → Diisoheptadecanoylphosphatidylglycerol + Phosphate + H+ in the cytosol. isoheptadecanoyl-Phosphatidylglycerophosphate phosphohydrolase (EC 3.1.3.27), encoded by CDB05096.1.
- 1,2-dihexadec-9-enoyl-sn-glycerol 3-phosphate + CTP → PPi + H+ + CDP-1,2-dihexadec-9-enoylglycerol in the cytosol. CDP-diacylglycerol synthetase (n-C16:1) (EC 2.7.7.41), encoded by CDB05315.1.
- CDP-1,2-dihexadec-9-enoylglycerol + L-Serine → phosphatidylserine dihexadec-9-enoyl + CMP + 2 H+ in the cytosol. Phosphatidylserine syntase (n-C16:1) (EC 2.7.8.8), encoded by CDB05301.1.